Pathway: Biosynthesis of nucleotide sugars - Natranaerofaba carboxydovora
KEGG pathway ncd01250
Organism: Natranaerofaba carboxydovora (Prokaryotes > Bacteria > Clostridia > Natranaerofaba)
Genes are placed on KEGG's reference pathway by orthology. The organism may not use every step.
Class: Pathway map

[UDP-MurNAc biosynthesis, Fru-6P => UDP-MurNAc (module M00995, complete in this genome)]
1) D-Fructose 6-phosphate => D-Glucosamine 6-phosphate. L-Glutamine + D-Fructose 6-phosphate <=> L-Glutamate + D-Glucosamine 6-phosphate (R00768, EC 2.6.1.16). Catalysed by glutamine---fructose-6-phosphate transaminase (isomerizing): glmS (ACONDI_03064).
2) D-Glucosamine 6-phosphate => alpha-D-Glucosamine 1-phosphate. alpha-D-Glucosamine 1-phosphate <=> D-Glucosamine 6-phosphate (R02060, EC 5.4.2.10). Catalysed by phosphoglucosamine mutase: glmM (ACONDI_03063).
3) alpha-D-Glucosamine 1-phosphate => N-Acetyl-alpha-D-glucosamine 1-phosphate. Acetyl-CoA + alpha-D-Glucosamine 1-phosphate <=> CoA + N-Acetyl-alpha-D-glucosamine 1-phosphate (R05332, EC 2.3.1.157). Catalysed by bifunctional UDP-N-acetylglucosamine pyrophosphorylase / glucosamine-1-phosphate N-acetyltransferase: glmU (ACONDI_02888).
4) N-Acetyl-alpha-D-glucosamine 1-phosphate => UDP-N-acetyl-alpha-D-glucosamine. UTP + N-Acetyl-alpha-D-glucosamine 1-phosphate <=> Diphosphate + UDP-N-acetyl-alpha-D-glucosamine (R00416, EC 2.7.7.23). Catalysed by bifunctional UDP-N-acetylglucosamine pyrophosphorylase / glucosamine-1-phosphate N-acetyltransferase: glmU.
5) UDP-N-acetyl-alpha-D-glucosamine => UDP-N-acetyl-3-(1-carboxyvinyl)-D-glucosamine. Phosphoenolpyruvate + UDP-N-acetyl-alpha-D-glucosamine <=> UDP-N-acetyl-3-(1-carboxyvinyl)-D-glucosamine + Orthophosphate (R00660, EC 2.5.1.7). Catalysed by UDP-N-acetylglucosamine 1-carboxyvinyltransferase: murAA_1 (ACONDI_00813), murAA_2 (ACONDI_02711).
6) UDP-N-acetyl-3-(1-carboxyvinyl)-D-glucosamine => UDP-N-acetylmuramate. UDP-N-acetylmuramate + NAD+ <=> UDP-N-acetyl-3-(1-carboxyvinyl)-D-glucosamine + NADH + H+ (R03191, EC 1.3.1.98). Catalysed by UDP-N-acetylmuramate dehydrogenase: murB (ACONDI_00812). Alternatively: UDP-N-acetylmuramate + NADP+ <=> UDP-N-acetyl-3-(1-carboxyvinyl)-D-glucosamine + NADPH + H+ (R03192, EC 1.3.1.98). Catalysed by UDP-N-acetylmuramate dehydrogenase: murB.

[UDP-GlcA/GalA biosynthesis, UDP-Glc => UDP-GlcA => UDP-GalA (module M00999, complete in this genome)]
1) UDP-glucose => UDP-glucuronate. UDP-glucose + H2O + 2 NAD+ <=> UDP-glucuronate + 2 NADH + 2 H+ (R00286, EC 1.1.1.22). Catalysed by UDPglucose 6-dehydrogenase: tuaD (ACONDI_02337).
2) UDP-glucuronate <=> UDP-D-galacturonate (R01385, EC 5.1.3.6). Catalysed by UDP-glucuronate 4-epimerase: ACONDI_02335.

[UDP-Glc biosynthesis, Glc => UDP-Glc (module M00549, partly present)]
1) alpha-D-Glucose => alpha-D-Glucose 6-phosphate. ATP + alpha-D-Glucose <=> ADP + alpha-D-Glucose 6-phosphate (R01786, EC 2.7.1.2). Catalysed by glucokinase: nanK (ACONDI_02543).
2) alpha-D-Glucose 6-phosphate => D-Glucose 1-phosphate. Reaction R00959. No gene is listed for this step.
3) D-Glucose 1-phosphate => UDP-glucose. UTP + D-Glucose 1-phosphate <=> Diphosphate + UDP-glucose (R00289, EC 2.7.7.9). Catalysed by UTP--glucose-1-phosphate uridylyltransferase: gtaB_1 (ACONDI_02300), gtaB_2 (ACONDI_02334).

[Further reactions]
UDP-N-acetyl-alpha-D-glucosamine <=> UDP-N-acetyl-D-mannosamine (R00420, EC 5.1.3.14). Catalysed by UDP-N-acetylglucosamine 2-epimerase (non-hydrolysing): mnaA (ACONDI_02727).
alpha-D-Glucose 6-phosphate <=> D-Fructose 6-phosphate (R13199, EC 5.3.1.9). Catalysed by glucose-6-phosphate isomerase: pgi (ACONDI_02340).

[Modules complete in this genome]
UDP-GlcNAc biosynthesis, prokaryotes, Fru-6P => UDP-GlcNAc (M00909)
UDP-MurNAc biosynthesis, Fru-6P => UDP-MurNAc (M00995)
UDP-GlcA/GalA biosynthesis, UDP-Glc => UDP-GlcA => UDP-GalA (M00999)
